Reactions with no subsystem in Staphylococcus epidermidis AU12 03
Subsystem of AGORA2 Staphylococcus epidermidis AU12 03, a genome-scale metabolic model of Staphylococcus epidermidis AU12 03, version 2.01. It holds 16 reactions and 26 genes.

reaction | equation | compartment | EC | gene rule | PMID
ATPS4: ATP synthase (four protons for one ATP) | ADP [cytosol] + 4 H+ [extracellular space] + phosphate [cytosol] => ATP [cytosol] + H2O [cytosol] + 3 H+ [cytosol] | several | 3.6.3.14 | unknown gene and B440_RS00910 and B440_RS00915 and unknown gene and (WP_001829924.1 or B440_RS00930) and B440_RS00920 and unknown genes and B440_RS00925 | -
CYTBD: cytochrome oxidase bd (ubiquinol-8: 2 protons) | 2 H+ [cytosol] + 0.5 O2 [cytosol] + Ubiquinol-8 [cytosol] => H2O [cytosol] + 2 H+ [extracellular space] + Ubiquinone-8 [cytosol] | several | 1.10.3.14 | 1220510.3.687_19.peg or 1220510.3.688.peg | -
FE2DH: Fe2 NAD oxidoreductase | 2 Fe2+ + H+ + NAD+ <=> 2 Fe3+ + NADH | cytosol | - | B440_RS00745 | -
bio1 | 0.0079397 10-Formyltetrahydrofolate + 0.0079397 2-Demethylmenaquinone 8 + 0.0079397 5-Methyltetrahydrofolate + 0.0079397 acyl carrier protein + 0.0018061 Peptidoglycan polymer (n subunits) + 0.0079397 Adenosylcobalamin + 0.0018061 Anteisoheptadecanoyllipoteichoic acid (n=24), linked, unsubstituted + 0.0018061 Anteisoheptadecanoyllipoteichoic acid (n=24), linked, N-acetyl-D-glucosamine + 0.0018061 Anteisoheptadecanoyllipoteichoic acid (n=24), linked, D-alanine substituted + 0.0018061 Anteisoheptadecanoyllipoteichoic acid (n=24), linked, glucose substituted + 0.26756 L-alanine + 0.0079397 S-Adenosyl-L-methionine + 0.1934 L-arginine + 0.14833 L-asparagine + 0.14833 L-aspartate + 41.2914 ATP + 0.0079397 calcium(2+) + 0.0079397 Chloride + 0.0085871 cardiolipin (tetraoctadecanoyl, n-C18:0) + 0.0085871 cardiolipin (14-methyl-hexadecanoyl, anteiso-C17) + 0.0085871 cardiolipin (15-methyl-hexadecanoyl, iso-C17) + 0.0079397 CoA + 0.0079397 Co2+ + 0.026124 CTP + 0.0079397 Cu2+ + 0.056954 L-cysteine + 0.018277 dATP + 0.0086011 dCTP + 0.0086011 dGTP + DNA replication + 0.018277 dTTP + 0.0079397 FAD + 0.0079397 Fe2+ + 0.0079397 Fe3+ + 0.261 L-glutamine + 0.261 L-glutamate + 0.40933 Glycine + 0.0018061 glycerol teichoic acid (n=45), linked, unsubstituted + 0.0018061 glycerol teichoic acid (n=45), linked, D-ala substituted + 0.0018061 glycerol teichoic acid (n=45), linked, glucose substituted + 0.0079397 Reduced glutathione + 0.042403 GTP + 41.257 H+ + 0.081948 L-histidine + 0.0018061 Isoheptadecanoyllipoteichoic acid (n=24), linked, unsubstituted + 0.0018061 Isoheptadecanoyllipoteichoic acid (n=24), linked, N-acetyl-D-glucosamine + 0.0018061 Isoheptadecanoyllipoteichoic acid (n=24), linked, D-alanine substituted + 0.0018061 Isoheptadecanoyllipoteichoic acid (n=24), linked, glucose substituted + 0.27043 L-isoleucine + 0.0079397 potassium + 0.34746 L-leucine + 0.3237 L-lysine + 0.1135 L-methionine + 0.0079397 magnesium + 0.0079397 Mn2+ + 0.0079397 Menaquinone 8 + 0.0079397 NAD+ + 0.0079397 NADP+ + 0.0085871 phosphatidylethanolamine (dioctadecanoyl, n-C18:0) + 0.0085871 Phosphatidylethanolamine (14-methyl-hexadecanoyl, anteiso-C17) + 0.0085871 Phosphatidylethanolamine (15-methyl-hexadecanoyl, iso-C17) + 0.0085871 Phosphatidylglycerol (dioctadecanoyl, n-C18:0) + 0.0085871 Phosphatidylglycerol (14-methyl-hexadecanoyl, anteiso-C17) + 0.0085871 Phosphatidylglycerol (15-methyl-hexadecanoyl, iso-C17) + 0.17619 L-phenylalanine + 0.0079397 Protoheme + 0.16103 L-proline + Protein biosynthesis + 0.0079397 Putrescine + 0.0079397 Pyridoxal 5-phosphate + 0.0079397 Ubiquinone-8 + 0.0079397 Riboflavin + RNA transcription + 0.21675 L-serine + 0.0079397 Siroheme + 0.0079397 sulfate + 0.0079397 Spermidine + 0.0018061 Stearoyllipoteichoic acid (n=24), linked, unsubstituted + 0.0018061 Stearoyllipoteichoic acid (n=24), linked, N-acetyl-D-glucosamine + 0.0018061 Stearoyllipoteichoic acid (n=24), linked, D-alanine substituted + 0.0018061 Stearoyllipoteichoic acid (n=24), linked, glucose substituted + 0.0018061 minor teichoic acid (acetylgalactosamine glucose phosphate, n=30) + 0.0079397 5,6,7,8-Tetrahydrofolate + 0.0079397 Thiamine diphosphate + 0.18684 L-threonine + 0.054496 L-tryptophan + 0.11104 L-tyrosine + 0.0018061 Undecaprenyl diphosphate + 0.028225 UTP + 0.30772 L-valine + 0.0079397 Zinc => 0.0072242 Peptidoglycan polymer (n-1 subunits) + 41.257 ADP + 0.0079397 apoprotein + Produced biomass + 0.0079397 Cobinamide + 0.0079397 5,6-Dimethylbenzimidazole + 45.354 H2O + 41.2491 phosphate + 0.1849 Diphosphate | cytosol | - | - | -
FLVRx: flavin reductase (NAD) | H+ + NADH + Riboflavin => NAD+ + Reduced riboflavin | cytosol | 1.5.1.36, 1.5.1.41 | B440_RS07540 | -
HYD1: hydrogenase (ubiquinone-8: 2 protons) | Hydrogen [cytosol] + 2 H+ [cytosol] + Ubiquinone-8 [cytosol] => 2 H+ [extracellular space] + Ubiquinol-8 [cytosol] | several | 1.12.99.6 | unknown genes and (B440_RS07655 or EQW00_RS08715) and unknown gene | -
NADH5: NADH dehydrogenase (ubiquinone-8 ) | H+ + NADH + Ubiquinone-8 => NAD+ + Ubiquinol-8 | cytosol | 1.6.5.3 | (B440_RS06910 or EQW00_RS09460 or B440_RS06925 or WP_002439040.1) or B440_RS02190 | -
NADH6: NADH dehydrogenase (ubiquinone-8 & 3.5 protons) | 4.5 H+ [cytosol] + NADH [cytosol] + Ubiquinone-8 [cytosol] => 3.5 H+ [extracellular space] + NAD+ [cytosol] + Ubiquinol-8 [cytosol] | several | 1.6.5.3 | B440_RS03435 | -
NADH8: NADH dehydrogenase (demethylmenaquinone-8 & 2.8 protons) | 2-Demethylmenaquinone 8 [cytosol] + 3.8 H+ [cytosol] + NADH [cytosol] => 2-Demethylmenaquinol 8 [cytosol] + 2.8 H+ [extracellular space] + NAD+ [cytosol] | several | 1.6.5.3 | B440_RS03435 | -
NADH9: NADH dehydrogenase (demethylmenaquinone-8 & 0 protons) | 2-Demethylmenaquinone 8 + H+ + NADH => 2-Demethylmenaquinol 8 + NAD+ | cytosol | 1.6.5.3 | (B440_RS06925 or EQW00_RS09460 or WP_002439040.1 or B440_RS06910) or B440_RS02190 | -
NO3R1: Nitrate reductase (Ubiquinol-8) | 2 H+ [cytosol] + Nitrate [cytosol] + Ubiquinol-8 [cytosol] => H2O [cytosol] + 2 H+ [extracellular space] + Nitrite [cytosol] + Ubiquinone-8 [cytosol] | several | 1.7.99.4 | 1220510.3.1399_3.peg or 1220510.3.1400_4.peg or 1220510.3.1401_2.peg or 1220510.3.1402_1.peg | -
CYOmq: Cytochrome oxidase, proton pump (Menaquinol) | 4 H+ [cytosol] + Menaquinol 8 [cytosol] + 0.5 O2 [cytosol] => H2O [cytosol] + 4 H+ [extracellular space] + Menaquinone 8 [cytosol] | several | 1.10.3.12 | 1220510.3.713_12.peg or 1220510.3.714_11.peg or 1220510.3.715_9.peg or 1220510.3.716_10.peg | -
NADH10: NADH dehydrogenase (menaquinone-8 & 0 protons) | H+ + Menaquinone 8 + NADH => Menaquinol 8 + NAD+ | cytosol | 1.6.5.3 | (B440_RS06910 or EQW00_RS09460 or B440_RS06925 or WP_002439040.1) or B440_RS02190 | -
CYTBD2: cytochrome oxidase bd (menaquinol-8: 2 protons) | 2 H+ [cytosol] + Menaquinol 8 [cytosol] + 0.5 O2 [cytosol] => H2O [cytosol] + 2 H+ [extracellular space] + Menaquinone 8 [cytosol] | several | 1.10.3.12 | 1220510.3.687_19.peg or 1220510.3.688.peg | -
NADH7: NADH dehydrogenase (menaquinone-8 & 2 protons) | 3 H+ [cytosol] + Menaquinone 8 [cytosol] + NADH [cytosol] => 2 H+ [extracellular space] + Menaquinol 8 [cytosol] + NAD+ [cytosol] | several | 1.6.5.3 | B440_RS03435 | -
NO3R2: Nitrate reductase (Menaquinol-8) | 2 H+ [cytosol] + Menaquinol 8 [cytosol] + Nitrate [cytosol] => H2O [cytosol] + 2 H+ [extracellular space] + Menaquinone 8 [cytosol] + Nitrite [cytosol] | several | 1.7.99.4 | 1220510.3.1399_3.peg or 1220510.3.1400_4.peg or 1220510.3.1401_2.peg or 1220510.3.1402_1.peg | -